One subsystem of AGORA2 Salmonella enterica subsp enterica serovar Enteritidis str 648902 6 8, a genome-scale metabolic model of Salmonella enterica subsp enterica serovar Enteritidis str 648902 6 8, version 2.01: 11 reactions and 2 genes.

- 5-Aminosalicylic Acid (Mesalamine) + Acetyl-CoA => N-Acetyl-5-Aminosalicylic Acid + Coenzyme A in the cytosol. 5-aminosalicylic acid acetylation, encoded by 984225.3.3223_48.peg.
- Chloramphenicol [periplasm] + proton [cytosol] + Nicotinamide adenine dinucleotide phosphate - reduced [cytosol] <=> Water [cytosol] + Nicotinamide adenine dinucleotide phosphate [cytosol] + Nitrosochloramphenicol [periplasm]. Chloramphenicol Microbiota nitroreduction, periplasmatic, no gene assigned.
- 4 proton [cytosol] + 0.5 O2 [cytosol] + Ubiquinol-8 [cytosol] => Water [cytosol] + 4 proton [periplasm] + Ubiquinone-8 [cytosol]. Cytochrome Cbb3 oxidase (Ubiquinol), periplasmatic, no gene assigned.
- Clonazepam [periplasm] + 3 proton [cytosol] + 3 Nicotinamide adenine dinucleotide phosphate - reduced [cytosol] <=> 7-Aminoclonazepam [periplasm] + 2 Water [cytosol] + 3 Nicotinamide adenine dinucleotide phosphate [cytosol]. Clonazepam Microbiota nitroreduction, periplasmatic, no gene assigned.
- 5-Fluorocytosine + Water + proton => 5-Fluorouracil + Ammonium in the cytosol. Cytosine Deaminase (5-Fluorocytosine), encoded by 984225.3.2362.peg.
- ATP [cytosol] + Water [cytosol] + potassium [periplasm] => ADP [cytosol] + proton [periplasm] + potassium [cytosol] + hydrogenphosphate [cytosol]. H+/K+ Gastric/Non-Gastric P-ATPase And ABC ATPase, periplasmatic (EC 3.6.3.10, 3.6.3.12), no gene assigned.
- Acetyl-CoA + Isoniazid <=> N-Acetylisoniazid + Coenzyme A in the cytosol. 5-aminosalicylic acid acetylation, encoded by 984225.3.3223_48.peg.
- 3 proton [periplasm] + 3 Nicotinamide adenine dinucleotide phosphate - reduced [cytosol] + Nitrazepam, Benzalin, Neozepam [periplasm] <=> 7-Amino Nitrozepam [periplasm] + 2 Water [periplasm] + 3 Nicotinamide adenine dinucleotide phosphate [cytosol]. Nitrazepam Microbiota nitroreduction, periplasmatic, no gene assigned.
- 2-Demethylmenaquinol 8 [cytosol] + selenate [periplasm] => 2-Demethylmenaquinone 8 [cytosol] + Water [periplasm] + selenite [periplasm]. Selenate reductase (2-demethylmenaquinone), periplasmatic, no gene assigned.
- Menaquinol 8 [cytosol] + selenate [periplasm] => Water [periplasm] + Menaquinone 8 [cytosol] + selenite [periplasm]. Selenate reductase (Menaquinol), periplasmatic, no gene assigned.
- 2 proton [periplasm] + Nicotinamide adenine dinucleotide - reduced [cytosol] + Nicotinamide adenine dinucleotide phosphate [cytosol] => 2 proton [cytosol] + Nicotinamide adenine dinucleotide [cytosol] + Nicotinamide adenine dinucleotide phosphate - reduced [cytosol]. NAD(P) transhydrogenase, periplasmatic (EC 1.6.1.1), no gene assigned.

Subsystem: Drug metabolism